1496.6008 (emmamglass/ProbioticsAndWomensHealth): Phenylalanine metabolism
Organism: Clostridioides difficile
11 reactions and 34 genes.
The model file names no subsystems; reactions are grouped by the subsystem or pathway that their identifiers have in BiGG, VMH, KEGG or MetaCyc, so a group may be only a fragment of its pathway.
The model names genes by KEGG entries, such as eta:ETA_15010. These are probably homologs, not this organism's own genes.

1. Phenylpyruvate Dioxygenase (rxn38314_c), EC 1.13.11.27
   Phenylpyruvate + O2 → 2-Hydroxyphenylacetate + CO2  (cytosol)
   Genes: eta:ETA_15010

2. trans-Cinnamate,NADH:oxygen oxidoreductase (2,3-hydroxylating) (rxn04598_c), EC 1.14.12.19
   (E)-Cinnamate + NADH + O2 + H+ → cis-3-(3-Carboxyethenyl)-3,5-cyclohexadiene-1,2-diol + NAD  (cytosol)
   Genes: mten:GWK48_09685

3. Phenylpropanoate:NAD+ delta2-oxidoreductase (rxn01610_c), EC 1.3.1.31
   NADH + H+ + (E)-Cinnamate ⇌ Phenylpropanoate + NAD  (cytosol)
   Genes: tep:TepRe1_1798 or twi:Thewi_0323

4. 3-phenylpropanoate,NADH:oxygen oxidoreductase (2,3-hydroxylating) (rxn04597_c), EC 1.14.12.19
   Phenylpropanoate + NADH + O2 + H+ → cis-3-(3-carboxyethyl)-3,5-cyclohexadiene-1,2-diol + NAD  (cytosol)
   Genes: mten:GWK48_09685

5. N-Benzoylglycine amidohydrolase (rxn01037_c), EC 3.5.1.32
   Hippurate + H2O ⇌ Glycine + Benzoate  (cytosol)
   Genes: cjj:CJJ81176_1004 or cpau:EHF44_05290 or ear:CCG31310 or ngg:RG540_CH38170 or avi:Avi_5199 or sht:KO02_09355 or roy:G3A56_12125 or ngl:RG1141_CH37520 or bapi:BBC0122_000750 or neo:CYG48_17335 or haa:A5892_06050

6. Phenylalanine Transaminase (rxn38254_c), EC 2.6.1.1, 2.6.1.5, 2.6.1.57
   L-Glutamate + Phenylpyruvate ⇌ L-Phenylalanine + 2-Oxoglutarate  (cytosol)
   Genes: cdf:CD630_15490 or mdv:C5Q96_00430 or tep:TepRe1_2041 or cdf:CD630_01070 or cdf:CD630_23820 or cdf:CD630_13390 or pdc:CDIF630_03092 or cdf:CD630_22000

7. Acetaldehyde Dehydrogenase (Acetylating) (rxn32711_c), EC 1.2.1.10
   NAD + CoA + Acetaldehyde ⇌ NADH + Acetyl-CoA + H+  (cytosol)
   Genes: cdf:CD630_03340 or pdc:CDIF630_02121 or pdc:CDIF630_03250

8. 3-Hydroxyadipyl-Coa Dehydrogenase (rxn37809_c), EC 1.1.1.157, 1.1.1.35
   (3S)-3-Hydroxyadipyl-CoA + NAD ⇌ 3-Oxoadipyl-CoA + NADH + H+  (cytosol)
   Genes: cdf:CD630_10580

9. 2-phenylacetamide amidohydrolase (rxn32389_c), EC 3.5.1.4
   2-Phenylacetamide + H2O + H+ ⇌ NH3 + PACT  (cytosol)
   Genes: vei:Veis_0353 or lagg:B0E33_10030 or fbt:D770_25305

10. Phenylacetate-Coa Ligase (rxn30045_c), EC 6.2.1.30
   PACT + ATP + CoA → Phenylacetyl-CoA + PPi + AMP + 2 H+  (cytosol)
   Genes: dba:Dbac_1405 or dwd:DSCW_47150 or dalk:DSCA_28400

11. Caffeoyl-CoA O-methyltransferase (rxn33688_c), EC 2.1.1.104
   Caffeoyl-CoA + S-Adenosyl-L-methionine ⇌ Feruloyl-CoA + S-Adenosyl-homocysteine + H+  (cytosol)
   Genes: bce:BC4378

Genes: dba:Dbac_1405, dwd:DSCW_47150, dalk:DSCA_28400, eta:ETA_15010, mten:GWK48_09685, tep:TepRe1_1798, twi:Thewi_0323, cjj:CJJ81176_1004, cpau:EHF44_05290, ear:CCG31310, ngg:RG540_CH38170, avi:Avi_5199, sht:KO02_09355, roy:G3A56_12125, ngl:RG1141_CH37520, bapi:BBC0122_000750, neo:CYG48_17335, haa:A5892_06050, cdf:CD630_15490, mdv:C5Q96_00430, tep:TepRe1_2041, cdf:CD630_01070, cdf:CD630_23820, cdf:CD630_13390, pdc:CDIF630_03092, cdf:CD630_22000, cdf:CD630_03340, pdc:CDIF630_02121, pdc:CDIF630_03250, cdf:CD630_10580, vei:Veis_0353, lagg:B0E33_10030, fbt:D770_25305, bce:BC4378